One subsystem of SRR9205879.asm1 (Gibbons-Lab/2021_microbiome_course_data), a genome-scale metabolic model of an organism or community that the file does not name: 4 reactions and 6 genes.
The model file names no subsystems; reactions are grouped by the subsystem or pathway that their identifiers have in BiGG, VMH, KEGG or MetaCyc, so a group may be only a fragment of its pathway.

1. Beta-glucosidase, EC 3.2.1.21, 3.2.1.74
   Cellobiose + H2O <=> 2 D-Glucose  (cytosol)
   Genes: k141_14_288 or k141_49_93
   KEGG R00306, R06104; MetaNetX MNXR96241

2. Beta-glucoside kinase
   ATP + Cellobiose + H2O => ADP + D-Glucose 6-phosphate + D-Glucose + H+  (cytosol)
   Genes: k141_49_353
   MetaNetX MNXR96243

3. Alpha glucosidase, EC 3.2.1.20
   H2O + Maltose => 2 D-Glucose  (cytosol)
   Genes: k141_55_286 or k141_55_371
   KEGG R00028; MetaNetX MNXR101350

4. Maltose phosphorylase, EC 2.4.1.8
   Maltose + Phosphate => Beta D Glucose 1 phosphate + D-Glucose  (cytosol)
   Genes: k141_55_386
   Rhea 21116, 21117; KEGG R01555, R06040; MetaNetX MNXR101717

Genes: k141_14_288, k141_49_93, k141_49_353, k141_55_286, k141_55_371, k141_55_386

Subsystem: Starch and sucrose metabolism